One subsystem of KBase model GCF_001042635.1, a genome-scale metabolic model of Bifidobacterium scardovii JCM 12489 = DSM 13734: 13 reactions and 7 genes.
The model file names no subsystems; reactions are grouped by the subsystem or pathway that their identifiers have in BiGG, VMH, KEGG or MetaCyc, so a group may be only a fragment of its pathway.

1. biotin-carboxyl-carrier-protein:carbon-dioxide ligase (ADP-forming), EC 6.3.4.14
   ATP + H2CO3 + Holo-[carboxylase] ⇌ ADP + Phosphate + H+ + Carboxybiotin-carboxyl-carrier protein  (cytosol)
   Genes: BBSC_RS01815

2. (3R)-3-Hydroxypalmitoyl-[acyl-carrier-protein]:NADP+ oxidoreductase, EC 1.1.1.100, 2.3.1.85, 2.3.1.86
   NADP + R-3-hydroxypalmitoyl-acyl-carrierprotein- ⇌ NADPH + 3-oxohexadecanoyl-acp  (cytosol)
   Genes: budC [BBSC_RS01670] and BBSC_RS05505

3. (3R)-3-Hydroxydodecanoyl-[acyl-carrier-protein]:NADP+ oxidoreductase, EC 1.1.1.100, 2.3.1.85, 2.3.1.86
   NADP + D-3-Hydroxydodecanoyl-[acp] ⇌ NADPH + 3-oxododecanoyl-acp  (cytosol)
   Genes: budC [BBSC_RS01670] and BBSC_RS05505

4. (3R)-3-Hydroxydecanoyl-[acyl-carrier-protein]:NADP+ oxidoreductase, EC 1.1.1.100, 2.3.1.85, 2.3.1.86
   NADP + (R)-3-Hydroxydecanoyl-[acyl-carrier protein] ⇌ NADPH + H+ + 3-oxodecanoyl-acp  (cytosol)
   Genes: budC [BBSC_RS01670] and BBSC_RS05505

5. (3R)-3-Hydroxyhexanoyl-[acyl-carrier-protein]:NADP+ oxidoreductase, EC 1.1.1.100, 2.3.1.85, 2.3.1.86
   NADP + D-3-Hydroxyhexanoyl-[acp] ⇌ NADPH + 3-Oxohexanoyl-[acp]  (cytosol)
   Genes: budC [BBSC_RS01670] and BBSC_RS05505

6. fatty-acid--CoA ligase (hexadecenoate), peroxisomal
   ATP + CoA + hexadecenoate → PPi + AMP + Hexadecenoyl-CoA  (cytosol)
   Genes: BBSC_RS07315 and BBSC_RS07605 and BBSC_RS06010 and BBSC_RS10480

7. (3R)-3-Hydroxybutanoyl-[acyl-carrier protein]:NADP+ oxidoreductase, EC 1.1.1.100, 2.3.1.85, 2.3.1.86
   NADP + (R)-3-Hydroxybutanoyl-[acyl-carrier protein] ⇌ NADPH + Acetoacetyl-ACP  (cytosol)
   Genes: budC [BBSC_RS01670] and BBSC_RS05505

8. FabH, EC 2.3.1.180
   CoA + CO2 + Acetoacetyl-ACP → Acetyl-CoA + Malonyl-acyl-carrierprotein-  (cytosol)

9. dodecanoyl-[acyl-carrier-protein]:malonyl-[acyl-carrier-protein] C-acyltransferase (decarboxylating), EC 2.3.1.179, 2.3.1.180, 2.3.1.41
   Dodecanoyl-ACP + Malonyl-acyl-carrierprotein- → CO2 + 3-oxotetradecanoyl-acp + ACP  (cytosol)

10. (3R)-3-Hydroxytetradecanoyl-[acyl-carrier-protein]:NADP+ oxidoreductase, EC 1.1.1.100, 2.3.1.85, 2.3.1.86
   NADP + HMA ⇌ NADPH + 3-oxotetradecanoyl-acp  (cytosol)
   Genes: budC [BBSC_RS01670] and BBSC_RS05505

11. fatty-acyl-ACP synthase (n-C14:0ACP), mitochondrial
   H2O + 2 NADP + CO2 + Myristoyl-ACP + ACP → 2 NADPH + 2 H+ + Dodecanoyl-ACP + Malonyl-acyl-carrierprotein-  (cytosol)

12. Palmitate:CoA ligase (AMP-forming), EC 6.2.1.3
   ATP + CoA + Palmitate → PPi + AMP + H+ + Palmitoyl-CoA  (cytosol)
   Genes: BBSC_RS06010 and BBSC_RS07315 and BBSC_RS07605 and BBSC_RS10480

13. (3R)-3-Hydroxyoctanoyl-[acyl-carrier-protein]:NADP+ oxidoreductase, EC 1.1.1.100, 2.3.1.85, 2.3.1.86
   NADP + (R)-3-Hydroxyoctanoyl-[acyl-carrier protein] ⇌ NADPH + H+ + 3-oxooctanoyl-acp  (cytosol)
   Genes: budC [BBSC_RS01670] and BBSC_RS05505

Subsystem: Fatty acid biosynthesis